Pathway: Carbon metabolism - Thauera aromatica
KEGG pathway tak01200
Organism: Thauera aromatica (Prokaryotes > Bacteria > Betaproteobacteria > Thauera)
The steps and any description are KEGG's general ones. This genome's genes are matched to them by orthology.
Only part of this genome's gene assignments is listed here.
Class: Pathway map

Carbon metabolism is the most basic aspect of life. This map presents an overall view of central carbon metabolism, where the number of carbons is shown for each compound denoted by a circle, excluding a cofactor (CoA, CoM, THF, or THMPT) that is replaced by an asterisk. The map contains carbon utilization pathways of glycolysis (map00010), pentose phosphate pathway (map00030), and citrate cycle (map00020), and six known carbon fixation pathways (map00710 and map00720) as well as some pathways of methane metabolism (map00680). The six carbon fixation pathways are: (1) reductive pentose phosphate cycle (Calvin cycle) in plants and cyanobacteria that perform oxygenic photosynthesis, (2) reductive citrate cycle in photosynthetic green sulfur bacteria and some chemolithoautotrophs, (3) 3-hydroxypropionate bi-cycle in photosynthetic green nonsulfur bacteria, two variants of 4-hydroxybutyrate pathways in Crenarchaeota called (4) hydroxypropionate-hydroxybutyrate cycle and (5) dicarboxylate-hydroxybutyrate cycle, and (6) reductive acetyl-CoA pathway in methanogenic bacteria.

## Citrate cycle, second carbon oxidation, 2-oxoglutarate => oxaloacetate (module M00011, complete in this genome)
Step 1: 2-Oxoglutarate + Enzyme N6-(lipoyl)lysine => [Dihydrolipoyllysine-residue succinyltransferase] S-succinyldihydrolipoyllysine. 2-Oxoglutarate + Thiamin diphosphate <=> 3-Carboxy-1-hydroxypropyl-ThPP + CO2 (R00621, EC 1.2.4.2). Catalysed by 2-oxoglutarate dehydrogenase E1 component: Tharo_1485. Then: 3-Carboxy-1-hydroxypropyl-ThPP + Enzyme N6-(lipoyl)lysine <=> [Dihydrolipoyllysine-residue succinyltransferase] S-succinyldihydrolipoyllysine + Thiamin diphosphate (R03316, EC 1.2.4.2). Catalysed by 2-oxoglutarate dehydrogenase E1 component: Tharo_1485. Alternatively: 2-Oxoglutarate + Enzyme N6-(lipoyl)lysine <=> [Dihydrolipoyllysine-residue succinyltransferase] S-succinyldihydrolipoyllysine + CO2 (R01700, EC 1.2.4.2). Catalysed by 2-oxoglutarate dehydrogenase E1 component: Tharo_1485.
Step 2: [Dihydrolipoyllysine-residue succinyltransferase] S-succinyldihydrolipoyllysine => Succinyl-CoA + Enzyme N6-(dihydrolipoyl)lysine. Succinyl-CoA + Enzyme N6-(dihydrolipoyl)lysine <=> CoA + [Dihydrolipoyllysine-residue succinyltransferase] S-succinyldihydrolipoyllysine (R02570, EC 2.3.1.61). Catalysed by 2-oxoglutarate dehydrogenase E2 component (dihydrolipoamide succinyltransferase): Tharo_1486.
Step 3: Enzyme N6-(dihydrolipoyl)lysine => Enzyme N6-(lipoyl)lysine. Enzyme N6-(dihydrolipoyl)lysine + NAD+ <=> Enzyme N6-(lipoyl)lysine + NADH + H+ (R07618, EC 1.8.1.4). Catalysed by dihydrolipoyl dehydrogenase: Tharo_1487, Tharo_2630.
Alternative to steps 1-2: 2-Oxoglutarate <=> Succinyl-CoA. 2 Reduced ferredoxin + Succinyl-CoA + CO2 + 2 H+ <=> 2 Oxidized ferredoxin + 2-Oxoglutarate + CoA (R01197, EC 1.2.7.11, 1.2.7.3). Catalysed by 2-oxoglutarate/2-oxoacid ferredoxin oxidoreductase subunit alpha: Tharo_1301; 2-oxoglutarate/2-oxoacid ferredoxin oxidoreductase subunit beta: Tharo_1300.
Step 4: Succinyl-CoA <=> Succinate. Reaction R00405 or R00432 or R00727 or R10343.
Step 5: Succinate <=> Fumarate. Quinone + Succinate <=> Hydroquinone + Fumarate (R02164, EC 1.3.5.1). Catalysed by succinate dehydrogenase iron-sulfur subunit: Tharo_1482.
Step 6: Fumarate <=> (S)-Malate. (S)-Malate <=> Fumarate + H2O (R01082, EC 4.2.1.2). Catalysed by fumarate hydratase, class I: Tharo_1709.
Step 7: (S)-Malate <=> Oxaloacetate. (S)-Malate + NAD+ <=> Oxaloacetate + NADH + H+ (R00342, EC 1.1.1.37). Catalysed by malate dehydrogenase: Tharo_1477.

## Glyoxylate cycle (module M00012, complete in this genome)
Step 1: Acetyl-CoA + Oxaloacetate <=> Citrate. Citrate + CoA <=> Acetyl-CoA + H2O + Oxaloacetate (R00351, EC 2.3.3.1). Catalysed by citrate synthase: Tharo_1484.
Step 2: Citrate => cis-Aconitate. Citrate <=> cis-Aconitate + H2O (R01325, EC 4.2.1.3). Catalysed by aconitate hydratase: Tharo_1471; aconitate hydratase 2 / 2-methylisocitrate dehydratase: Tharo_1472.
Step 3: cis-Aconitate => Isocitrate. Isocitrate <=> cis-Aconitate + H2O (R01900, EC 4.2.1.3). Catalysed by aconitate hydratase: Tharo_1471; aconitate hydratase 2 / 2-methylisocitrate dehydratase: Tharo_1472.
Step 4: Isocitrate => Glyoxylate. Isocitrate <=> Succinate + Glyoxylate (R00479, EC 4.1.3.1). Catalysed by isocitrate/methylisocitrate lyase: Tharo_2322.
Step 5: Acetyl-CoA + Glyoxylate <=> (S)-Malate. (S)-Malate + CoA <=> Acetyl-CoA + H2O + Glyoxylate (R00472, EC 2.3.3.9). Catalysed by malate synthase: Tharo_1149.
Step 6: (S)-Malate <=> Oxaloacetate. Reaction R00342 (Tharo_1477), as in step 7 of module M00011.

## Glycine cleavage system (module M00621, complete in this genome)
Step 1: Glycine + Lipoylprotein <=> [Protein]-S8-aminomethyldihydrolipoyllysine + CO2 (R03425, EC 1.4.4.2). Catalysed by glycine cleavage system P protein (glycine dehydrogenase): Tharo_2186.
Step 2: [Protein]-S8-aminomethyldihydrolipoyllysine + Tetrahydrofolate <=> Dihydrolipoylprotein + 5,10-Methylenetetrahydrofolate + Ammonia (R04125, EC 2.1.2.10). Catalysed by glycine cleavage system T protein (aminomethyltransferase): Tharo_2184.
Step 3: Dihydrolipoylprotein => Lipoylprotein. Dihydrolipoylprotein + NAD+ <=> Lipoylprotein + NADH + H+ (R03815, EC 1.8.1.4). Catalysed by dihydrolipoyl dehydrogenase: Tharo_1487, Tharo_2630.
Step 4: From the substrate of step 2: Glycine + Tetrahydrofolate => Ammonia + 5,10-Methylenetetrahydrofolate. Glycine + Tetrahydrofolate + NAD+ <=> 5,10-Methylenetetrahydrofolate + Ammonia + CO2 + NADH + H+ (R01221, EC 1.4.1.27). Catalysed by glycine cleavage system P protein (glycine dehydrogenase): Tharo_2186; dihydrolipoyl dehydrogenase: Tharo_1487, Tharo_2630; glycine cleavage system T protein (aminomethyltransferase): Tharo_2184; glycine cleavage system H protein: Tharo_2185.

## Pentose phosphate pathway, non-oxidative phase, fructose-6P => ribose-5P (module M00007, complete in this genome)
Step 1: D-Fructose 6-phosphate + D-Glyceraldehyde 3-phosphate <=> D-Erythrose 4-phosphate + D-Xylulose 5-phosphate (R01067, EC 2.2.1.1). Catalysed by transketolase: Tharo_2428.
Step 2: D-Erythrose 4-phosphate + D-Fructose 6-phosphate <=> Sedoheptulose 7-phosphate + D-Glyceraldehyde 3-phosphate. Reaction R08575.
Step 3: Sedoheptulose 7-phosphate + D-Glyceraldehyde 3-phosphate <=> D-Ribose 5-phosphate + D-Xylulose 5-phosphate (R01641, EC 2.2.1.1). Catalysed by transketolase: Tharo_2428.
Step 4: D-Xylulose 5-phosphate <=> D-Ribulose 5-phosphate. Reaction R01529.
Step 5: D-Ribulose 5-phosphate <=> D-Ribose 5-phosphate. D-Ribose 5-phosphate <=> D-Ribulose 5-phosphate (R01056, EC 5.3.1.6). Catalysed by ribose 5-phosphate isomerase A: Tharo_2404.

## Cysteine biosynthesis, serine => cysteine (module M00021, complete in this genome)
Step 1: L-Serine => O-Acetyl-L-serine. L-Serine + Acetyl-CoA <=> O-Acetyl-L-serine + CoA (R00586, EC 2.3.1.30). Catalysed by serine O-acetyltransferase: Tharo_2090.
Step 2: O-Acetyl-L-serine + Hydrogen sulfide => L-Cysteine. O-Acetyl-L-serine + Hydrogen sulfide <=> L-Cysteine + Acetate (R00897, EC 2.5.1.47). Catalysed by cysteine synthase: Tharo_3141.

## Serine biosynthesis, glycerate-3P => serine (module M00020, partly present)
Step 1: 3-Phospho-D-glycerate => 3-Phosphonooxypyruvate. Reaction R01513.
Step 2: 3-Phosphonooxypyruvate => O-Phospho-L-serine. O-Phospho-L-serine + 2-Oxoglutarate <=> 3-Phosphonooxypyruvate + L-Glutamate (R04173, EC 2.6.1.52). Catalysed by phosphoserine aminotransferase: Tharo_1206, Tharo_1426.
Step 3: O-Phospho-L-serine => L-Serine. O-Phospho-L-serine + H2O <=> L-Serine + Orthophosphate (R00582, EC 3.1.3.3). Catalysed by phosphoserine phosphatase: Tharo_1799.

## C4-dicarboxylic acid cycle, NADP - malic enzyme type (module M00172, partly present)
Step 1: Phosphoenolpyruvate => Oxaloacetate. Orthophosphate + Oxaloacetate <=> H2O + Phosphoenolpyruvate + CO2 (R00345, EC 4.1.1.31). Catalysed by phosphoenolpyruvate carboxylase: Tharo_1557.
Step 2: Oxaloacetate <=> (S)-Malate. Reaction R00343.
Step 3: (S)-Malate <=> Pyruvate + CO2. (S)-Malate + NADP+ <=> Pyruvate + CO2 + NADPH + H+ (R00216, EC 1.1.1.40). Catalysed by malate dehydrogenase (oxaloacetate-decarboxylating)(NADP+): Tharo_0862.
Step 4: Pyruvate => Phosphoenolpyruvate. Reaction R00206.

## Propanoyl-CoA metabolism, propanoyl-CoA => succinyl-CoA (module M00741, partly present)
Step 1: Propanoyl-CoA => (S)-Methylmalonyl-CoA. ATP + Propanoyl-CoA + HCO3- <=> ADP + Orthophosphate + (S)-Methylmalonyl-CoA (R01859, EC 6.4.1.3). Catalysed by propionyl-CoA carboxylase alpha subunit: Tharo_2792; propionyl-CoA carboxylase beta subunit: Tharo_2793.
Step 2: (S)-Methylmalonyl-CoA => (R)-Methylmalonyl-CoA. Reaction R02765.
Step 3: (R)-Methylmalonyl-CoA <=> Succinyl-CoA (R00833, EC 5.4.99.2). Catalysed by methylmalonyl-CoA mutase: Tharo_2795; methylmalonyl-CoA mutase, N-terminal domain: Tharo_2547; methylmalonyl-CoA mutase, C-terminal domain: Tharo_2546.

## Further reactions
Acetyl-CoA => Malonyl-CoA. ATP + Acetyl-CoA + HCO3- <=> ADP + Orthophosphate + Malonyl-CoA (R00742, EC 6.4.1.2). Catalysed by acetyl-CoA carboxylase, biotin carboxylase subunit: Tharo_2919; acetyl-CoA carboxylase carboxyl transferase subunit alpha: Tharo_0979; acetyl-CoA carboxylase carboxyl transferase subunit beta: Tharo_1191; acetyl-CoA carboxylase biotin carboxyl carrier protein: Tharo_0905.
Crotonoyl-CoA <=> (S)-3-Hydroxybutanoyl-CoA. (S)-3-Hydroxybutanoyl-CoA <=> Crotonoyl-CoA + H2O (R03026, EC 4.2.1.17). Catalysed by enoyl-CoA hydratase / 3-hydroxyacyl-CoA dehydrogenase: Tharo_2563.
(S)-3-Hydroxybutanoyl-CoA <=> Acetoacetyl-CoA. (S)-3-Hydroxybutanoyl-CoA + NAD+ <=> Acetoacetyl-CoA + NADH + H+ (R01975, EC 1.1.1.35). Catalysed by 3-hydroxyacyl-CoA dehydrogenase: Tharo_0796; enoyl-CoA hydratase / 3-hydroxyacyl-CoA dehydrogenase: Tharo_2563.
Acetoacetyl-CoA <=> Acetyl-CoA. 2 Acetyl-CoA <=> CoA + Acetoacetyl-CoA (R00238, EC 2.3.1.9). Catalysed by acetyl-CoA C-acetyltransferase: Tharo_1121, Tharo_1703, Tharo_2947.
Acetyl-CoA <=> Pyruvate. 2 Reduced ferredoxin + Acetyl-CoA + CO2 + 2 H+ <=> 2 Oxidized ferredoxin + Pyruvate + CoA (R01196, EC 1.2.7.11). Catalysed by 2-oxoglutarate/2-oxoacid ferredoxin oxidoreductase subunit alpha: Tharo_1301; 2-oxoglutarate/2-oxoacid ferredoxin oxidoreductase subunit beta: Tharo_1300.
Acetoacetyl-CoA <=> (R)-3-Hydroxybutanoyl-CoA. (R)-3-Hydroxybutanoyl-CoA + NADP+ <=> Acetoacetyl-CoA + NADPH + H+ (R01977, EC 1.1.1.36). Catalysed by acetoacetyl-CoA reductase: Tharo_0674, Tharo_1156, Tharo_1157.
(R)-3-Hydroxybutanoyl-CoA <=> Crotonoyl-CoA. (R)-3-Hydroxybutanoyl-CoA <=> Crotonoyl-CoA + H2O (R03027, EC 4.2.1.55). Catalysed by 3-hydroxybutyryl-CoA dehydratase: Tharo_0843.
3-Phospho-D-glycerate <=> 3-Phospho-D-glyceroyl phosphate. ATP + 3-Phospho-D-glycerate <=> ADP + 3-Phospho-D-glyceroyl phosphate (R01512, EC 2.7.2.3). Catalysed by phosphoglycerate kinase: Tharo_2430.
3-Phospho-D-glyceroyl phosphate <=> D-Glyceraldehyde 3-phosphate. D-Glyceraldehyde 3-phosphate + Orthophosphate + NAD+ <=> 3-Phospho-D-glyceroyl phosphate + NADH + H+ (R01061, EC 1.2.1.12). Catalysed by glyceraldehyde 3-phosphate dehydrogenase (phosphorylating): Tharo_2429.
D-Fructose 1,6-bisphosphate => D-Fructose 6-phosphate. D-Fructose 1,6-bisphosphate + H2O <=> D-Fructose 6-phosphate + Orthophosphate (R00762, EC 3.1.3.11). Catalysed by fructose-1,6-bisphosphatase I: Tharo_1036.
3-Phospho-D-glycerate <=> 2-Phospho-D-glycerate. 2-Phospho-D-glycerate <=> 3-Phospho-D-glycerate (R01518, EC 5.4.2.11, 5.4.2.12). Catalysed by 2,3-bisphosphoglycerate-independent phosphoglycerate mutase: Tharo_0021; 2,3-bisphosphoglycerate-dependent phosphoglycerate mutase: Tharo_2378.
Glycine => L-Serine. 5,10-Methylenetetrahydrofolate + Glycine + H2O <=> Tetrahydrofolate + L-Serine (R00945, EC 2.1.2.1). Catalysed by glycine hydroxymethyltransferase: Tharo_0290, Tharo_2382.
Acetate => Acetyl-CoA. ATP + Acetate + CoA <=> AMP + Diphosphate + Acetyl-CoA (R00235, EC 6.2.1.1). Catalysed by acetyl-CoA synthetase: Tharo_1710.
Citrate <=> Isocitrate (R01324, EC 4.2.1.3). Catalysed by aconitate hydratase: Tharo_1471; aconitate hydratase 2 / 2-methylisocitrate dehydratase: Tharo_1472.
(Z)-But-2-ene-1,2,3-tricarboxylate <=> (2S,3R)-3-Hydroxybutane-1,2,3-tricarboxylate. (2S,3R)-3-Hydroxybutane-1,2,3-tricarboxylate <=> (Z)-But-2-ene-1,2,3-tricarboxylate + H2O (R04425, EC 4.2.1.99). Catalysed by aconitate hydratase 2 / 2-methylisocitrate dehydratase: Tharo_1472.
Pyruvate => Acetyl-CoA. Pyruvate + CoA + NAD+ <=> Acetyl-CoA + CO2 + NADH + H+ (R00209, EC 1.2.1.104). Catalysed by pyruvate dehydrogenase E1 component: Tharo_2628; dihydrolipoyl dehydrogenase: Tharo_1487, Tharo_2630; pyruvate dehydrogenase E2 component (dihydrolipoyllysine-residue acetyltransferase): Tharo_2629.
(S)-3-Hydroxybutanoyl-CoA <=> Acetoacetyl-CoA. (S)-3-Hydroxybutanoyl-CoA + NADP+ <=> Acetoacetyl-CoA + NADPH + H+ (R01976, EC 1.1.1.157). Catalysed by 3-hydroxybutyryl-CoA dehydrogenase: Tharo_0168, Tharo_1146, Tharo_1169.
2-Oxoglutarate => Succinyl-CoA. 2-Oxoglutarate + CoA + NAD+ <=> Succinyl-CoA + CO2 + NADH + H+ (R08549, EC 1.2.1.105). Catalysed by 2-oxoglutarate dehydrogenase E1 component: Tharo_1485; dihydrolipoyl dehydrogenase: Tharo_1487, Tharo_2630; 2-oxoglutarate dehydrogenase E2 component (dihydrolipoamide succinyltransferase): Tharo_1486.
Formate => CO2. Formate + NAD+ <=> H+ + CO2 + NADH (R00519, EC 1.17.1.9). Catalysed by formate dehydrogenase major subunit: Tharo_0467, Tharo_1148; formate dehydrogenase iron-sulfur subunit: Tharo_0468; formate dehydrogenase subunit gamma: Tharo_0470; formate dehydrogenase beta subunit: Tharo_1147.

## Modules complete in this genome
Cysteine biosynthesis, serine => cysteine (M00021)
Citrate cycle, first carbon oxidation, oxaloacetate => 2-oxoglutarate (M00010)
Citrate cycle, second carbon oxidation, 2-oxoglutarate => oxaloacetate (M00011)
Glyoxylate cycle (M00012)
Glycolysis, core module involving three-carbon compounds (M00002)
Pentose phosphate pathway, non-oxidative phase, fructose-6P => ribose-5P (M00007)
Glycine cleavage system (M00621)
CAM (Crassulacean acid metabolism), dark (M00168)
Pyruvate oxidation, pyruvate => acetyl-CoA (M00307)
